One subsystem of AGORA2 Mycobacterium abscessus 3A 0122 R, a genome-scale metabolic model of Mycobacterium abscessus 3A 0122 R, version 2.01: 6 reactions and 6 genes.
Reactions are grouped by the subsystem they have in other AGORA2 strains.

1. D-Fructose 1-Phosphate D-Glyceraldehyde-3-Phosphate-Lyase, EC 4.1.2.13
   D-Fructose 1-phosphate <-> Dihydroxyacetone phosphate + D-Glyceraldehyde  (cytoplasm)
   Genes: HJ87_RS03250
   Rhea 30854; KEGG R02568; MetaNetX MNXR99460

2. Phosphomannomutase, EC 5.4.2.8
   D-Mannose 1-phosphate <-> D-Mannose 6-phosphate  (cytoplasm)
   Genes: HJ87_RS07010
   Rhea 11143; KEGG R01818; MetaNetX MNXR101729

3. Mannose-6-Phosphate Isomerase, EC 5.3.1.8
   D-Mannose 6-phosphate <-> D-Fructose 6-phosphate  (cytoplasm)
   Genes: HJ87_RS07020
   KEGG R01819; MetaNetX MNXR101382

4. D-Fructose-6-phosphate D-erythrose-4-phosphate-lyase, EC 4.1.2.22
   D-Fructose 6-phosphate + phosphate -> Acetyl phosphate + D-Erythrose 4-phosphate + H2O  (cytoplasm)
   Genes: HJ87_RS12940
   MetaNetX MNXR84793

5. D-Sorbitol Dehydrogenase (D-Fructose Producing), EC 1.1.1.14, 1.1.1.15
   NAD+ + D-glucitol -> D-Fructose + H+ + NADH  (cytoplasm)
   Genes: HJ87_RS22235
   KEGG R00875; MetaNetX MNXR104283

6. Hexokinase (D-Fructose:ATP), EC 2.7.1.1, 2.7.1.4
   ATP + D-Fructose -> ADP + D-Fructose 6-phosphate + H+  (cytoplasm)
   Genes: HJ87_RS23360
   KEGG R00867; MetaNetX MNXR100614

Genes: HJ87_RS12940, HJ87_RS03250, HJ87_RS23360, HJ87_RS07020, HJ87_RS07010, HJ87_RS22235

Subsystem: Fructose and mannose metabolism